Folate biosynthesis in an organism or community that the file does not name
Subsystem of SRR9219953.asm1 (Gibbons-Lab/2021_microbiome_course_data), a genome-scale metabolic model of an organism or community that the file does not name. It holds 5 reactions and 5 genes.
The model file names no subsystems; reactions are grouped by the subsystem or pathway that their identifiers have in BiGG, VMH, KEGG or MetaCyc, so a group may be only a fragment of its pathway.

reaction | equation | compartment | EC | gene rule | PMID
Dihydrofolate:NAD+ oxidoreductase | Folate + H+ + Nicotinamide adenine dinucleotide - reduced -> 7,8-Dihydrofolate + Nicotinamide adenine dinucleotide | cytosol | 1.5.1.3 | k141_18_129 or k141_84_219 | -
Dihydroneopterin aldolase | Dihydroneopterin -> 2 Amino 4 hydroxy 6 hydroxymethyl 7 8 dihydropteridine + Glycolaldehyde | cytosol | - | k141_18_229 or k141_47_199 | -
Dihydropteroate synthase | 2 Amino 4 hydroxy 6 hydroxymethyl 7 8 dihydropteridine + 4-Aminobenzoate -> Dihydropteroate + H2O | cytosol | - | k141_47_93 | -
5,6,7,8-Tetrahydrofolate:NAD+ oxidoreductase | Folate + 2 H+ + 2 Nicotinamide adenine dinucleotide - reduced -> 2 Nicotinamide adenine dinucleotide + 5,6,7,8-Tetrahydrofolate | cytosol | 1.5.1.3 | k141_18_129 or k141_84_219 | -
5,6,7,8-Tetrahydrofolate:NADP+ oxidoreductase | Folate + 2 H+ + 2 Nicotinamide adenine dinucleotide phosphate - reduced -> 2 Nicotinamide adenine dinucleotide phosphate + 5,6,7,8-Tetrahydrofolate | cytosol | 1.5.1.3 | k141_18_129 or k141_84_219 | -